Valine, leucine, and isoleucine metabolism in Staphylococcus aureus A8115
Subsystem of AGORA2 Staphylococcus aureus A8115, a genome-scale metabolic model of Staphylococcus aureus A8115, version 2.01. It holds 33 reactions and 26 genes.

reaction | equation | compartment | EC | gene rule | PMID
(S)-2-methylbutanoyl-CoA:enzyme N6-(dihydrolipoyl)lysine S-(2-methylbutanoyl)transferase | 2-methylbutanoyl-CoA(4-) + dihydrolipoamide <=> S-(2-Methylbutanoyl)-dihydrolipoamide + Coenzyme A | cytosol | 2.3.1.168 | SAJG_RS11105 | -
3-methylbutanoyl-CoA:enzyme N6-(dihydrolipoyl)lysine | dihydrolipoamide + Isovaleryl-CoA <=> S-(2-Methylbutanoyl)-dihydrolipoamide + Coenzyme A | cytosol | 2.3.1.168 | SAJG_RS11105 | -
LPAMMBT2 | 2-Methyl-1-hydroxybutyl-TPP + lipoamide <=> S-(2-Methylbutanoyl)-dihydrolipoamide + Thiamine diphosphate | cytosol | 1.2.4.4 | SAJG_RS11115 and SAJG_RS11110 | -
Branched-chain alpha-keto acid dehydrogenase, E1 component, beta subunit (EC 1.2.4.4) | 3-methyl-2-oxobutanoate + proton + Thiamine diphosphate => 2-Methyl-1-hydroxypropyl-TPP + Carbon dioxide | cytosol | 1.2.4.4 | SAJG_RS11115 and SAJG_RS11110 | -
LPAMMPT | 2-Methyl-1-hydroxypropyl-TPP + lipoamide <=> S-(2-Methylpropanoyl)-dihydrolipoamide + Thiamine diphosphate | cytosol | 1.2.4.4 | SAJG_RS11110 and SAJG_RS11115 | -
2-methylpropanoyl-coa[c]:enzyme N6-(dihydrolipoyl)lysine | dihydrolipoamide + isobutyryl-CoA(4-) <=> S-(2-Methylpropanoyl)-dihydrolipoamide + Coenzyme A | cytosol | 2.3.1.168 | SAJG_RS11105 | -
3 methyl 2 oxopentanoate decarboxylase | 3-methyl-2-oxopentanoate + proton + Thiamine diphosphate => 2-Methyl-1-hydroxybutyl-TPP + Carbon dioxide | cytosol | 1.2.4.4 | SAJG_RS11115 and SAJG_RS11110 | -
4-methyl-2-oxopentanoate decarboxylase | 4-methyl-2-oxopentanoate + proton + Thiamine diphosphate => 3-Methyl-1-hydroxybutyl-TPP + Carbon dioxide | cytosol | 1.2.4.4 | SAJG_RS11110 and SAJG_RS11115 | -
LPAMMBT | 3-Methyl-1-hydroxybutyl-TPP + lipoamide <=> S-(3-Methylbutanoyl)-dihydrolipoamide + Thiamine diphosphate | cytosol | 1.2.4.4 | SAJG_RS11110 and SAJG_RS11115 | -
(S)-2-Aceto-2-hydroxybutanoate pyruvate-lyase (carboxylating) | 2-Oxobutanoate + Hydroxy ethyl Thiamin diphosphate <=> (S)-2-Aceto-2-hydroxybutanoate + Thiamine diphosphate | cytosol | 2.2.1.6 | 553573.3.2264_7.peg or 553573.3.2265_6.peg | -
(S)-2-Aceto-2-hydroxybutanoate isomerase | (S)-2-Aceto-2-hydroxybutanoate <=> (R)-3-Hydroxy-3-methyl-2-oxopentanoate | cytosol | 1.1.1.86, 5.4.99.3 | SAJG_RS15435 | -
(R)-2,3-Dihydroxy-3-methylpentanoate:NADP+ oxidoreductase | (R)-2,3-Dihydroxy-3-methylpentanoate + Nicotinamide adenine dinucleotide phosphate <=> (R)-3-Hydroxy-3-methyl-2-oxopentanoate + proton + Nicotinamide adenine dinucleotide phosphate - reduced | cytosol | 1.1.1.86 | SAJG_RS15435 | -
ketol-acid reductoisomerase (2-Acetolactate) | (S)-2-Aceto-2-hydroxybutanoate + proton + Nicotinamide adenine dinucleotide phosphate - reduced <=> (R)-2,3-Dihydroxy-3-methylpentanoate + Nicotinamide adenine dinucleotide phosphate | cytosol | 1.1.1.86 | 553573.3.2263.peg | -
Dihydroxy-acid dehydratase (2,3-dihydroxy-3-methylpentanoate) | (R)-2,3-Dihydroxy-3-methylpentanoate => 3-methyl-2-oxopentanoate + Water | cytosol | 4.2.1.9 | 553573.3.2266.peg | -
Isoleucine Transaminase | 2-Oxoglutarate + L-isoleucine <=> 3-methyl-2-oxopentanoate + L-glutamate | cytosol | 2.6.1.42 | 553573.3.1872_18.peg | -
Leucine Transaminase | 2-Oxoglutarate + L-leucine <=> 4-methyl-2-oxopentanoate + L-glutamate | cytosol | 2.6.1.42, 2.6.1.6, 2.6.1.67 | 553573.3.1872_18.peg | -
Valine Transaminase | 2-Oxoglutarate + L-valine <=> 3-methyl-2-oxobutanoate + L-glutamate | cytosol | 2.6.1.42, 2.6.1.6 | 553573.3.1872_18.peg | -
3-methyl-2-oxobutanoate synthase | 3-Carboxy-3-hydroxy-4-methylpentanoate + Coenzyme A + proton <=> 3-methyl-2-oxobutanoate + Acetyl-CoA + Water | cytosol | 2.3.3.13, 4.1.3.12 | 553573.3.2262.peg | -
pyruvatethiamin diphosphate acetaldehydetransferase | proton + Pyruvate + Thiamine diphosphate => Carbon dioxide + Hydroxy ethyl Thiamin diphosphate | cytosol | 2.2.1.6 | SAJG_RS14110 or (SAJG_RS15440 and SAJG_RS15445) or SAJG_RS07595 or (SAJG_RS10155 and SAJG_RS10160) | -
2-Acetolactate pyruvate-lyase (carboxylating) | (S)-2-Acetolactate + Thiamine diphosphate <=> Hydroxy ethyl Thiamin diphosphate + Pyruvate | cytosol | 2.2.1.6 | 553573.3.2264_7.peg or 553573.3.2265_6.peg | -
Lipoamide synthase | S-Acetyldihydrolipoamide + Thiamine diphosphate => Hydroxy ethyl Thiamin diphosphate + lipoamide | cytosol | 1.2.4.1 | SAJG_RS10160 and SAJG_RS10155 | -
(S)-2-methylbutanoyl-CoA:oxygen 2,3-oxidoreductase | 2 2-methylbutanoyl-CoA(4-) + O2 => 2 2-methylcrotonoyl-CoA(4-) + 2 Water | cytosol | 1.3.8.1 | SAJG_RS07960 or SAJG_RS14045 | -
dihydroxy-acid dehydratase (2,3-dihydroxy-3-methylbutanoate) | (R)-2,3-Dihydroxy-3-methylbutanoate => 3-methyl-2-oxobutanoate + Water | cytosol | 4.2.1.9 | 553573.3.2266.peg | -
3 hydroxyisobutyrate dehydrogenase | 3-hydroxy-2-methylpropanoate + Nicotinamide adenine dinucleotide => 2-methyl-3-oxopropanoate + proton + Nicotinamide adenine dinucleotide - reduced | cytosol | 1.1.1.31 | SAJG_RS08265 or SAJG_RS14320 | -
(2R,3S)-3-methylmalate:NAD+ oxidoreductase | D-erythro-3-Methylmalate + Nicotinamide adenine dinucleotide => 2-Oxobutanoate + Carbon dioxide + Nicotinamide adenine dinucleotide - reduced | cytosol | - | 553573.3.2261.peg | -
3-isopropylmalate dehydrogenase (EC 1.1.1.85) | 3-Carboxy-2-hydroxy-4-methylpentanoate + Nicotinamide adenine dinucleotide <=> 3-Carboxy-4-methyl-2-oxopentanoate + proton + Nicotinamide adenine dinucleotide - reduced | cytosol | 1.1.1.85 | 553573.3.2261.peg | -
2-Oxo-4-methyl-3-carboxypentanoate decarboxylation | 3-Carboxy-4-methyl-2-oxopentanoate + proton => 4-methyl-2-oxopentanoate + Carbon dioxide | cytosol | 1.1.1.85 | - | -
3-isopropylmalate dehydratase | 3-Carboxy-2-hydroxy-4-methylpentanoate <=> 2-Isopropylmaleate + Water | cytosol | 4.2.1.33 | 553573.3.2259_16.peg or 553573.3.2260_15.peg | -
2-isopropylmalate hydratase | 2-Isopropylmaleate + Water <=> 3-Carboxy-3-hydroxy-4-methylpentanoate | cytosol | 4.2.1.33 | 553573.3.2259_16.peg or 553573.3.2260_15.peg | -
ketol-acid reductoisomerase (2,3-dihydroxy-3-methylbutanoate) | (R)-2,3-Dihydroxy-3-methylbutanoate + Nicotinamide adenine dinucleotide phosphate <=> (S)-2-Acetolactate + proton + Nicotinamide adenine dinucleotide phosphate - reduced | cytosol | 1.1.1.86 | 553573.3.2263.peg | -
(S)-2-Acetolactate isomerase | (S)-2-Acetolactate <=> 2-Oxo-3-hydroxyisovalerate | cytosol | 5.4.99.3, 1.1.1.86 | 553573.3.2263.peg | -
ketol-acid reductoisomerase (2,3-dihydroxy-3-methylbutanoate) | (R)-2,3-Dihydroxy-3-methylbutanoate + Nicotinamide adenine dinucleotide phosphate <=> 2-Oxo-3-hydroxyisovalerate + proton + Nicotinamide adenine dinucleotide phosphate - reduced | cytosol | 1.1.1.86 | 553573.3.2263.peg | -
2-Methylacetyl-CoA thiolase | 2-methylacetoacetyl-CoA(4-) + Coenzyme A => Acetyl-CoA + Propanoyl-CoA | cytosol | 2.3.1.16 | SAJG_RS07165 or SAJG_RS14315 or SAJG_RS14915 | -

Genes: SAJG_RS15435, SAJG_RS11105, SAJG_RS11115, SAJG_RS11110, 553573.3.2262.peg, 553573.3.2264_7.peg, 553573.3.2265_6.peg, SAJG_RS14110, SAJG_RS15440, SAJG_RS15445, SAJG_RS07595, SAJG_RS10155, SAJG_RS10160, SAJG_RS07960, SAJG_RS14045, 553573.3.2263.peg, 553573.3.2266.peg, SAJG_RS08265, SAJG_RS14320, 553573.3.1872_18.peg, 553573.3.2261.peg, 553573.3.2259_16.peg, 553573.3.2260_15.peg, SAJG_RS07165, SAJG_RS14315, SAJG_RS14915